Microbacterium_sp__Leaf347_SEED_model (roschlec/phdproject): Chlorocyclohexane and chlorobenzene degradation
Organism: Microbacterium sp. Leaf347
3 reactions and 3 genes.
The model file names no subsystems; reactions are grouped by the subsystem or pathway that their identifiers have in BiGG, VMH, KEGG or MetaCyc, so a group may be only a fragment of its pathway.

- NADPH + O2 + H+ + 2,4-Dichlorophenol <=> H2O + NADP + 3,5-Dichlorocatechol in the cytosol_0. 2,4-dichlorophenol,NADPH:oxygen oxidoreductase(6-hydroxylating) (EC 1.14.13.20), encoded by fig|1736347.4.peg.2258.
- NADPH + O2 + H+ + p-Chlorophenol <=> H2O + NADP + 4-Chlorocatechol in the cytosol_0. 4 chlorophenol NADPH oxygen oxidoreductase 6 hydroxylating (EC 1.14.13.-, 1.14.13.20, 1.14.13.7), encoded by fig|1736347.4.peg.2258.
- O2 + 4-Chlorocatechol <=> H+ + 5-Chloro-2-hydroxymuconic semialdehyde in the cytosol_0. rxn03706 (EC 1.13.11.2), encoded by fig|1736347.4.peg.2368 or fig|1736347.4.peg.379.

Genes: fig|1736347.4.peg.2258, fig|1736347.4.peg.2368, fig|1736347.4.peg.379